One subsystem of Model Exported from COBRA Toolbox (emilpaulitz/PCM), a genome-scale metabolic model of Arabidopsis thaliana: 5 reactions and 8 genes.

reaction | equation | compartment | EC | gene rule | PMID
D-glyceraldehyde-3-phosphate aldose-ketose-isomerase | Glyceraldehyde 3-phosphate ⇌ Dihydroxyacetone phosphate | chloroplast | 5.3.1.1 | TIM [AT2G21170] or lcl_NC_003071.7_prot_NP_001077931.1_2369 or lcl_NC_003071.7_prot_NP_001323967.1_2370 or lcl_NC_003071.7_prot_NP_179713.1_2371 | -
1D-myo-inositol 1-phosphate phosphohydrolase | H2O, water + Inositol 1-phosphate → Orthophosphate + 2 H+, proton + myo-Inositol | chloroplast | 3.1.3.25 | IMPL1 [AT1G31190] or lcl_NC_003070.9_prot_NP_564376.1_5654 or lcl_NC_003075.7_prot_NP_001320164.1_7238 or lcl_NC_003075.7_prot_NP_195623.3_7237 | -
ATP:1D-myo-inositol 3-phosphotransferase; | Adenosine 5-triphosphate + H+, proton + myo-Inositol → Adenosine 5-diphosphate + 1D-myo-Inositol 3-phosphate | chloroplast | 2.7.1.64 | unknown gene | -
1D-myo-inositol 3-phosphate phosphohydrolase | H2O, water + 1D-myo-Inositol 3-phosphate → Orthophosphate + 2 H+, proton + myo-Inositol | chloroplast | 3.1.3.25 | IMPL1 [AT1G31190] or lcl_NC_003070.9_prot_NP_564376.1_5654 or lcl_NC_003075.7_prot_NP_001320164.1_7238 or lcl_NC_003075.7_prot_NP_195623.3_7237 | -
1D-myo-inositol 4-phosphate phosphohydrolase | H2O, water + myo-Inositol 4-phosphate → Orthophosphate + 2 H+, proton + myo-Inositol | chloroplast | 3.1.3.25 | IMPL1 [AT1G31190] or lcl_NC_003070.9_prot_NP_564376.1_5654 or lcl_NC_003075.7_prot_NP_001320164.1_7238 or lcl_NC_003075.7_prot_NP_195623.3_7237 | -

Subsystem: Inositol phosphate metabolism